One subsystem of Path2Models BMID000000142323, a genome-scale metabolic model of Alteromonas macleodii (strain Balearic Sea AD45): 15 reactions and 16 genes.
The model assigns no subsystems; reactions are grouped by the KEGG pathway of their KEGG reaction, so a group may be only a fragment of its pathway. Arrows are two-way because the pipeline did not curate directions.

- ATP + L-aspartate(1-) <-> 4-phosphonato-L-aspartic acid(2-) + ADP in the intracellular. ATP:L-aspartate 4-phosphotransferase (EC 2.7.2.4), encoded by AMBAS45_03405 or AMBAS45_15060.
- H(+) + 4-phosphonato-L-aspartic acid(2-) + NADPH <-> L-aspartate 4-semialdehyde + NADP(+) + phosphate in the intracellular. L-Aspartate-4-semialdehyde:NADP+ oxidoreductase (phosphorylating) (EC 1.2.1.11), encoded by AMBAS45_06420 or AMBAS45_12250.
- H(+) + NADH(2-) + L-aspartate 4-semialdehyde <-> L-homoserine zwitterion + NAD(+) in the intracellular. L-Homoserine:NAD+ oxidoreductase (EC 1.1.1.3), encoded by AMBAS45_15060.
- H(+) + L-aspartate 4-semialdehyde + NADPH <-> L-homoserine zwitterion + NADP(+) in the intracellular. L-homoserine:NADP+ oxidoreductase (EC 1.1.1.3), encoded by AMBAS45_15060.
- H(+) + NADPH + (S)-2,3-dihydrodipicolinate <-> (S)-2,3,4,5-tetrahydrodipicolinate(2-) + NADP(+) in the intracellular. 2,3,4,5-Tetrahydrodipicolinate:NADP+ oxidoreductase (EC 1.3.1.26), encoded by AMBAS45_07010.
- H(+) + NADH(2-) + (S)-2,3-dihydrodipicolinate <-> (S)-2,3,4,5-tetrahydrodipicolinate(2-) + NAD(+) in the intracellular. 2,3,4,5-Tetrahydrodipicolinate:NAD+ oxidoreductase (EC 1.3.1.26), encoded by AMBAS45_07010.
- H2O + (S)-2,3,4,5-tetrahydrodipicolinate(2-) + succinyl-CoA(5-) <-> CoA + L-2-succinylamino-6-oxoheptanedioate(3-) in the intracellular. Succinyl-CoA:2,3,4,5-tetrahydropyridine-2,6-dicarboxylate N-succinyltransferase (EC 2.3.1.117), encoded by AMBAS45_04690.
- L-2-succinylamino-6-oxoheptanedioate(3-) + L-glutamate <-> N-(3-carboxylatopropionyl)-LL-2,6-diaminopimelate(2-) + 2-oxoglutarate in the intracellular. N-Succinyl-L-2,6-diaminoheptanedioate:2-oxoglutarate amino-transferase (EC 2.6.1.17), encoded by AMBAS45_01905.
- succinate(2-) + (2S,6S)-2,6-diaminopimelic acid dizwitterion <-> N-(3-carboxylatopropionyl)-LL-2,6-diaminopimelate(2-) + H2O in the intracellular. N-Succinyl-LL-2,6-diaminoheptanedioate amidohydrolase (EC 3.5.1.18), encoded by AMBAS45_07355.
- pyruvate + L-aspartate 4-semialdehyde <-> H(+) + H2O + (4S)-4-hydroxy-2,3,4,5-tetrahydro-(2S)-dipicolinate in the intracellular. L-aspartate-4-semialdehyde hydro-lyase [adding pyruvate and cyclizing; (2S,4S)-4-hydroxy-2,3,4,5-tetrahydrodipicolinate-forming] (EC 4.3.3.-, 4.3.3.7), encoded by AMBAS45_00850 or AMBAS45_10615.
- H(+) + UDP-N-acetylmuramoyl-L-alanyl-D-glutamyl-6-carboxy-L-lysyl-D-alanyl-D-alanine + ADP + phosphate <-> UDP-N-acetylmuramoyl-L-alanyl-D-gamma-glutamyl-meso-2,6-diaminoheptanedioate(4-) + ATP + D-alanyl-D-alanine in the intracellular. UDP-N-acetylmuramoyl-L-alanyl-D-glutamyl-meso-2,6-diaminoheptanedioate:D-alanyl-D-alanine ligase(ADP-forming) (EC 6.3.2.10, 6.3.2.15), encoded by AMBAS45_14730.
- H(+) + UDP-N-acetylmuramoyl-L-alanyl-D-gamma-glutamyl-meso-2,6-diaminoheptanedioate(4-) + ADP + phosphate <-> ATP + meso-2,6-diaminopimelic acid dizwitterion + UDP-N-acetylmuramoyl-L-alanyl-D-glutamate(4-) in the intracellular. UDP-N-acetylmuramoyl-L-alanyl-D-glutamate:(L)-meso-2,6-diaminoheptanedioate gamma-ligase (ADP-forming) (EC 6.3.2.13), encoded by AMBAS45_14735.
- (2S,6S)-2,6-diaminopimelic acid dizwitterion <-> meso-2,6-diaminopimelic acid dizwitterion in the intracellular. LL-2,6-Diaminoheptanedioate 2-epimerase (EC 5.1.1.7), encoded by AMBAS45_00790.
- H(+) + meso-2,6-diaminopimelic acid dizwitterion <-> CO(2) + L-lysinium(1+) in the intracellular. meso-2,6-diaminoheptanedioate carboxy-lyase (L-lysine-forming) (EC 4.1.1.20), encoded by AMBAS45_00795.
- H2O + but-1-ene-1,2,4-tricarboxylate <-> (2R)-homocitrate in the intracellular. 2-Hydroxybutane-1,2,4-tricarboxylate hydro-lyase (EC 4.2.1.114, 4.2.1.36, 4.2.1.79), encoded by AMBAS45_01630 or AMBAS45_15300.

Genes: AMBAS45_03405, AMBAS45_15060, AMBAS45_06420, AMBAS45_12250, AMBAS45_14730, AMBAS45_00850, AMBAS45_10615, AMBAS45_07010, AMBAS45_04690, AMBAS45_01905, AMBAS45_07355, AMBAS45_00790, AMBAS45_00795, AMBAS45_14735, AMBAS45_01630, AMBAS45_15300

Subsystem: Lysine biosynthesis